Purine synthesis in Homo sapiens
Subsystem of biomass (sysbiolux/ISB705MetabolicNetworkModeling), a genome-scale metabolic model of Homo sapiens. It holds 8 reactions and 5 genes.

1. Glutamine Phosphoribosyldiphosphate Amidotransferase, EC 2.4.2.14
   H2O + L-Glutamine + Phosphoribosyl pyrophosphate -> L-Glutamic acid + Pyrophosphate + 5-Phosphoribosylamine  (cytosol)
   Genes: PPAT
   KEGG R01072; MetaNetX MNXR100287

2. Phosphoribosylglycinamide Synthase, EC 6.3.4.13
   ATP + Glycine + 5-Phosphoribosylamine -> Hydrogen Ion + ADP + Phosphate + Glycineamideribotide  (cytosol)
   Genes: GART or GART
   KEGG R04144; MetaNetX MNXR103139

3. Phosphoribosylglycinamide Formyltransferase, EC 2.1.2.2
   10-Formyltetrahydrofolate + Glycineamideribotide <-> Hydrogen Ion + Tetrahydrofolic acid + 5'-Phosphoribosyl-N-formylglycinamide  (cytosol)
   Genes: GART or GART
   KEGG R04325; MetaNetX MNXR99623

4. Phosphoribosylformylglycinamidine Synthase, EC 6.3.5.3
   H2O + ATP + L-Glutamine + 5'-Phosphoribosyl-N-formylglycinamide -> Hydrogen Ion + L-Glutamic acid + ADP + Phosphate + Phosphoribosylformylglycineamidine  (cytosol)
   Genes: PFAS
   MetaNetX MNXR103165

5. 2- (Formamido)-N1- (5-Phosphoribosyl)Acetamidine Cyclo-Ligase (ADP-Forming), EC 6.3.3.1
   ATP + Phosphoribosylformylglycineamidine -> 2 Hydrogen Ion + ADP + Phosphate + 5-Aminoimidazole ribonucleotide  (cytosol)
   Genes: GART

6. Phosphoribosylaminoimidazole Carboxylase, EC 4.1.1.21
   CO2 + 5-Aminoimidazole ribonucleotide <-> Hydrogen Ion + 5-amino-1-(5-phospho-D-ribosyl)imidazole-4-carboxylate  (cytosol)
   Genes: PAICS
   MetaNetX MNXR95646

7. Phosphoribosylaminoimidazolesuccinocarboxamide Synthase, EC 1.3.99.3
   ATP + 5-amino-1-(5-phospho-D-ribosyl)imidazole-4-carboxylate + L-Aspartic acid -> Hydrogen Ion + ADP + Phosphate + SAICAR  (cytosol)
   Genes: PAICS

8. Adenylosuccinate Lyase, EC 4.3.2.2
   SAICAR -> Fumaric acid + AICAR  (cytosol)
   Genes: ADSL or ADSL

Genes: ADSL, PAICS, GART, PPAT, PFAS